AGORA2 Bifidobacterium longum subsp longum 44B, a genome-scale metabolic model of Bifidobacterium longum subsp longum 44B: subsystems with one or two reactions

- 2-Oxoglutarate + H+ + NADH <-> 2-hydroxyglutarate + NAD+ in the cytosol. 2-hydroxyglutarate dehydrogenase (EC 1.1.99.2), encoded by HMPREF1312_RS07310.
- Acetoacetyl-CoA + H+ + NADPH -> (S)-3-hydroxybutanoyl-CoA(4-) + NADP+ in the cytosol. acetoacetyl-CoA reductase reversible, encoded by WP_007058667.1 or WP_007058667.1.
Subsystem: Butanoate metabolism

- ATP + Dimethylallyl diphosphate + H+ <-> Isopentenyladenosine-5-triphosphate + Diphosphate in the cytosol. 2-Isopentenyl-diphosphate:ATP delta2-isopentenyltransferase, encoded by HMPREF1312_RS02500 or WP_007055317.1.
- ADP + Dimethylallyl diphosphate + H+ <-> Isopnetenyladenosine-5-diphosphate + Diphosphate in the cytosol. 2-Isopentenyl-diphosphate:ADP delta2-isopentenyltransferase, encoded by WP_007055317.1 or HMPREF1312_RS02500.
Subsystem: Zeatin biosynthesis

- (Hydroxymethylphenyl)succinyl-CoA + NAD+ <-> Benzoylsuccinyl-CoA + H+ + NADH in the cytosol. (3S)-3-Hydroxyacyl-CoA:NAD+ oxidoreductase, encoded by HMPREF1312_RS03090.
- 4-Methylmuconolactone <-> 3-Methylmuconolactone in the cytosol. 4-Carboxymethyl-4-methylbut-2-en-1,4-olide methylmutase, encoded by WP_007056361.1.
Subsystem: Toluene degradation

- anthranilate + ATP <-> N-Adenylylanthranilate + Diphosphate in the cytosol. ATP:anthranilate N-adenylyltransferase, encoded by WP_007056310.1 or HMPREF1312_RS07140.
Subsystem: Aminobenzoate degradation

- Holocarboxylase (biotin covalent bound to Lys residue of apoC) + ATP + Bicarbonate -> ADP + Carboxybiotin-carboxyl-carrier protein + H+ + phosphate in the cytosol. biotin-carboxyl-carrier-protein:carbon-dioxide ligase (ADP-forming), encoded by ((HMPREF1312_RS06205 or HMPREF1312_RS08065) and unknown gene and (HMPREF1312_RS08065 or HMPREF1312_RS06205) and unknown gene) or WP_007056365.1.
Subsystem: Biotin metabolism

- Biuret + H2O <-> Allophanate + Ammonium in the cytosol. biuret amidohydrolase, encoded by HMPREF1312_RS07775 or HMPREF1312_RS01005 or WP_007058859.1 or HMPREF1312_RS00030.
- Biuret + H2O + H+ <-> CO2 + Ammonium + Urea in the cytosol. Biuret amidohydrolase, encoded by WP_007058859.1 or HMPREF1312_RS00030 or HMPREF1312_RS01005 or HMPREF1312_RS07775.
Subsystem: Atrazine degradation

- (3S)-Citryl-CoA <-> Acetyl-CoA + H+ + Oxaloacetate in the cytosol. (3S)-citryl-CoA oxaloacetate-lyase (acetyl-CoA-forming), encoded by HMPREF1312_RS08045.
Subsystem: C5-branched dibasic acid metabolism

- 25(S)-trihydroxycoprostanoyl-CoA + NAD+ <-> 3a,7a-Dihydroxy-5b-24-oxocholestanoyl-CoA + H+ + NADH in the cytosol. 3alpha,7alpha,24-trihydroxy-5beta-cholestanoyl-CoA oxidoreductase (NAD), encoded by HMPREF1312_RS03090.
Subsystem: Steroid metabolism

- ATP + Ammonium + Peptide diphthine <-> ADP + H+ + Peptide diphthamide + phosphate in the cytosol. Diphthine:ammonia ligase (ADP-forming), encoded by WP_007055395.1.
Subsystem: Diphthamide synthesis

- 2,5-diketo-D-gluconate + H+ + NADPH -> 2-Dehydro-L-gulonate + NADP+ in the cytosol. 2,5-diketo-D-gluconate reductase (EC 1.1.1.346), encoded by WP_007055695.1.
- D-Galactarate -> 5-Dehydro-4-deoxy-D-glucarate + H2O in the cytosol. galactarate dehydratase (EC 4.2.1.42), encoded by WP_007058536.1 or HMPREF1312_RS07030.
Subsystem: Ascorbate and aldarate metabolism

- Farnesyl diphosphate <-> alpha-Farnesene + Diphosphate in the cytosol. (2E,6E)-farnesyl-diphosphate diphosphate-lyase(alpha-farnesene-forming), encoded by WP_007052139.1 or HMPREF1312_RS00570.
Subsystem: Squalene and cholesterol synthesis

- H2O + Lactulose -> D-Fructose + D-Galactose in the cytosol. B-galactosidase (Lactulose), encoded by 1161743.3.102_16.peg or 1161743.3.1858_12.peg or 1161743.3.535_16.peg.
Subsystem: Heparan sulfate degradation

- L-Glutamyl-tRNA(Glu) + H+ + NADPH -> L-Glutamate 1-semialdehyde + NADP+ + tRNA (Glu) in the cytosol. glutamyl-tRNA reductase (EC 1.2.1.70), no gene assigned.
- ATP + L-glutamate + tRNA (Glu) -> AMP + L-Glutamyl-tRNA(Glu) + Diphosphate in the cytosol. Glutamyl-tRNA synthetase (EC 6.1.1.17), encoded by HMPREF1312_RS05690.
Subsystem: tRNA Charging

- H2O + NAD+ + trans-Citral <-> Geranic acid + 2 H+ + NADH in the cytosol. geranial:NAD+ oxidoreductase, encoded by WP_007051614.1 or HMPREF1312_RS05785.
- 3-Hydroxy-5-methylhex-4-enoyl-CoA + NAD+ <-> 5-Methyl-3-oxo-4-hexenoyl-CoA + H+ + NADH in the cytosol. 3-hydroxy-5-methylhex-4-enoyl-CoA:NAD+ oxidoreductase, encoded by HMPREF1312_RS03090.
Subsystem: Geraniol degradation

- GTP + H2O -> 7,8-dihydroneopterin 3-triphosphate(4-) + Formate + H+ in the cytosol. GTP Cyclohydrolase I (EC 3.5.4.16), encoded by 1161743.3.1643_1.peg.
Subsystem: Tetrahydrobiopterin metabolism

- gibberellin A1(1-) + H2O -> GA2 + D-Galactose in the cytosol. Beta-Galactosidase (EC 3.2.1.23), encoded by HMPREF1312_RS00420 or HMPREF1312_RS07865 or WP_007055737.1 or HMPREF1312_RS01485 or WP_007056423.1 or WP_007055469.1 or HMPREF1312_RS09920.
Subsystem: Glycosphingolipid metabolism

- 3a,7a-Dihydroxy-5b-24-oxocholestanoyl-CoA + CoA -> chenodeoxycholoyl coenzyme a + Propanoyl-CoA in the cytosol. Propanoyl Coenzyme A C-Acyltransferase cytosolic, encoded by HMPREF1312_RS00165 or WP_007053629.1 or HMPREF1312_RS00085 or HMPREF1312_RS08375 or HMPREF1312_RS08380.
- NAD+ + 5beta-cholestane-3alpha,7alpha,26-triol <-> H+ + NADH + 3alpha,7alpha-dihydroxy-5beta-cholestan-26-al in the cytosol. Alcohol Dehydrogenase Bile Acid Biosynthesis, encoded by WP_007056279.1 or HMPREF1312_RS05075 or WP_007058604.1 or HMPREF1312_RS07350.
Subsystem: Bile acid synthesis

- H2O + selenomethionine <-> 2-Oxobutanoate + Methaneselenol + Ammonium in the cytosol. Cystathionine Gamma-Lyase (EC 4.4.1.1), encoded by 1161743.3.1505.peg.
- Selenohomocysteine + L-serine -> H2O + Selenocystathionine in the cytosol. Selanocystathionine Beta-Synthase (EC 4.2.1.22), encoded by HMPREF1312_RS07925 or WP_007056441.1.
Subsystem: Selenoamino acid metabolism

- Protein serine <-> [Protein]-D-serine in the cytosol. [Protein]-L-serine epimerase, encoded by WP_007053283.1 or HMPREF1312_RS03215.
- ATP + Protein histidine -> ADP + H+ + Protein N-pros-phosphohistidine in the cytosol. ATP:protein-L-histidine N(pi)-phosphotransferase, encoded by HMPREF1312_RS01465 or WP_007052028.1.
Subsystem: Histone phosphorylation

- cis-2-Methyl-5-isopropylhexa-2,5-dienal + H2O + NAD+ <-> cis-2-Methyl-5-isopropylhexa-2,5-dienoic acid + 2 H+ + NADH in the cytosol. cis-2-Methyl-5-isopropylhexa-2,5-dienal dehydrogenase, encoded by HMPREF1312_RS05785 or WP_007051614.1.
- H2O + NAD+ + trans-2-Methyl-5-isopropylhexa-2,5-dienal <-> 2 H+ + NADH + trans-2-Methyl-5-isopropylhexa-2,5-dienoic acid in the cytosol. trans-2-Methyl-5-isopropylhexa-2,5-dienal dehydrogenase, encoded by HMPREF1312_RS05785 or WP_007051614.1.
Subsystem: Limonene and pinene degradation

- H2O + N-Methyl-2-oxoglutaramate <-> 2-Oxoglutarate + methylammonium in the cytosol. N-Methyl-2-oxoglutaramate methylamidohydrolase, encoded by WP_007055004.1 or WP_007056405.1 or WP_007056515.1 or WP_007056012.1 or WP_007055363.1.
Subsystem: Primary amine metabolism

- GT1b + H2O -> N-acetylneuraminate + GD1b in the cytosol. Sialidase, Cytosol (Neu2), encoded by HMPREF1312_RS08760 or WP_007058520.1 or WP_050544285.1 or HMPREF1312_RS07585.
Subsystem: O-glycan degradation

- (Z)-Phenylacetaldehyde oxime <-> Benzyl cyanide + H2O in the cytosol. (Z)-phenylacetaldehyde-oxime hydro-lyase, encoded by HMPREF1312_RS07970 or WP_007051260.1.
Subsystem: Cyanoamino acid metabolism

- H2O + Diphosphate -> H+ + 2 phosphate in the cytosol. Inorganic Diphosphatase (EC 3.6.1.1), encoded by WP_007054759.1 or HMPREF1312_RS04675.
Subsystem: Oxidative phosphorylation

- ATP + Lipoate <-> lipoyl-AMP(1-) + Diphosphate in the cytosol. RE1944 (EC 2.3.1.65), encoded by HMPREF1312_RS04335.
Subsystem: Lipoate metabolism

- L-arginine + Taurine <-> Ornithine + Taurocyamine in the cytosol. L-arginine:taurine amidinotransferase, encoded by HMPREF1312_RS01185 or WP_007056065.1.
Subsystem: Taurine and hypotaurine metabolism

- Hydrogen peroxide + Reduced thioredoxin -> 2 H2O + Oxidized thioredoxin in the cytosol. hydrogen peroxide reductase (thioredoxin) (EC 1.11.1.7), encoded by WP_032738968.1 or HMPREF1312_RS04295.
Subsystem: ROS detoxification

- ATP + Dephospho-CoA + H+ <-> Adenine + 2-(5-triphosphoribosyl)-3-dephospho-CoA in the cytosol. triphosphoribosyl-dephospho-CoA synthase, encoded by HMPREF1312_RS02005 or WP_007053093.1.
- H2O + Peptide-L-methionine + Oxidized thioredoxin <-> Peptide-L-methionine (R)-S-oxide + Reduced thioredoxin in the cytosol. Peptide-methionine thioredoxin-disulfide S-oxidoreductase, encoded by WP_007055903.1 or HMPREF1312_RS09185.
Subsystem: Others